A KEGG organism pathway
Organism: Serratia sarumanii (Prokaryotes > Bacteria > Enterobacteria > Serratia)
The steps and any description are KEGG's general ones. This genome's genes are matched to them by orthology.
Only part of this genome's gene assignments is listed here. (part 2 of 3)

[Reaction sequence 17]
(6) 2-Polyprenyl-6-methoxyphenol <=> 2-Methoxy-6-all-trans-polyprenyl-1,4-benzoquinol. 2-Polyprenyl-6-methoxyphenol + Prephenate + Acceptor <=> 2-Methoxy-6-all-trans-polyprenyl-1,4-benzoquinol + Phenylpyruvate + CO2 + Reduced acceptor (R13440, EC 1.97.1.15). Catalysed by 2-(all-trans-polyprenyl)phenol 6-hydroxylase (prephenate) UbiU: SSARUM_000401; 2-(all-trans-polyprenyl)phenol 6-hydroxylase (prephenate) UbiV: SSARUM_000400.
(7) 2-Methoxy-6-all-trans-polyprenyl-1,4-benzoquinol <=> 5-Methoxy-2-methyl-3-(all-trans-polyprenyl)benzene-1,4-diol. Reaction R09737 (ubiE), as in step 7 of reaction sequence 5.
(8) 5-Methoxy-2-methyl-3-(all-trans-polyprenyl)benzene-1,4-diol <=> 3-Demethylubiquinol. 5-Methoxy-2-methyl-3-(all-trans-polyprenyl)benzene-1,4-diol + Prephenate + Acceptor <=> 3-Demethylubiquinol + Phenylpyruvate + CO2 + Reduced acceptor (R13441, EC 1.97.1.15). Catalysed by 2-(all-trans-polyprenyl)phenol 6-hydroxylase (prephenate) UbiU: SSARUM_000401; 2-(all-trans-polyprenyl)phenol 6-hydroxylase (prephenate) UbiV: SSARUM_000400.
(9) 3-Demethylubiquinol <=> Ubiquinol. Reaction R12657 (ubiG), as in step 9 of reaction sequence 5.

[Reaction sequence 18 (genes listed for only part of it)]
(1) L-Aspartate <=> 4-Phospho-L-aspartate. Reaction R00480 (lysC, thrA, SSARUM_004645), as in step 1 of reaction sequence 9.
(2) 4-Phospho-L-aspartate <=> L-Aspartate 4-semialdehyde. Reaction R02291 (asd), as in step 2 of reaction sequence 9.
(3) L-Aspartate 4-semialdehyde <=> (2S,4S)-4-Hydroxy-2,3,4,5-tetrahydrodipicolinate. L-Aspartate 4-semialdehyde + Pyruvate <=> (2S,4S)-4-Hydroxy-2,3,4,5-tetrahydrodipicolinate + H2O (R10147, EC 4.3.3.7). Catalysed by 4-hydroxy-tetrahydrodipicolinate synthase: dapA (SSARUM_002150), SSARUM_002425, dapA (SSARUM_003486).
(4) (2S,4S)-4-Hydroxy-2,3,4,5-tetrahydrodipicolinate <=> 2,3,4,5-Tetrahydrodipicolinate. 2,3,4,5-Tetrahydrodipicolinate + NAD+ + H2O <=> (2S,4S)-4-Hydroxy-2,3,4,5-tetrahydrodipicolinate + NADH + H+ (R04198, EC 1.17.1.8). Catalysed by 4-hydroxy-tetrahydrodipicolinate reductase: dapB (SSARUM_000640). Alternatively: 2,3,4,5-Tetrahydrodipicolinate + NADP+ + H2O <=> (2S,4S)-4-Hydroxy-2,3,4,5-tetrahydrodipicolinate + NADPH + H+ (R04199, EC 1.17.1.8). Catalysed by 4-hydroxy-tetrahydrodipicolinate reductase: dapB.
(5) 2,3,4,5-Tetrahydrodipicolinate <=> LL-2,6-Diaminoheptanedioate. Reaction R07613.
(6) LL-2,6-Diaminoheptanedioate <=> meso-2,6-Diaminoheptanedioate (R02735, EC 5.1.1.7). Catalysed by diaminopimelate epimerase: dapF (SSARUM_000146), dapF (SSARUM_001326).
(7) meso-2,6-Diaminoheptanedioate <=> L-Lysine. meso-2,6-Diaminoheptanedioate <=> L-Lysine + CO2 (R00451, EC 4.1.1.20). Catalysed by diaminopimelate decarboxylase: lysA (SSARUM_003822).

[Reaction sequence 19 (genes listed for only part of it)]
(1) Chorismate <=> Anthranilate. Chorismate + Ammonia <=> Anthranilate + Pyruvate + H2O (R00985, EC 4.1.3.27). Catalysed by anthranilate synthase component I: SSARUM_002591. Alternatively: Chorismate + L-Glutamine <=> Anthranilate + Pyruvate + L-Glutamate (R00986, EC 4.1.3.27). Catalysed by anthranilate synthase component I: SSARUM_002591.
(2) Anthranilate <=> N-(5-Phospho-D-ribosyl)anthranilate. Reaction R01073.
(3) N-(5-Phospho-D-ribosyl)anthranilate <=> 1-(2-Carboxyphenylamino)-1-deoxy-D-ribulose 5-phosphate (R03509, EC 5.3.1.24). Catalysed by indole-3-glycerol phosphate synthase / phosphoribosylanthranilate isomerase: trpCF (SSARUM_002593).
(4) 1-(2-Carboxyphenylamino)-1-deoxy-D-ribulose 5-phosphate <=> Indoleglycerol phosphate. 1-(2-Carboxyphenylamino)-1-deoxy-D-ribulose 5-phosphate <=> Indoleglycerol phosphate + CO2 + H2O (R03508, EC 4.1.1.48). Catalysed by indole-3-glycerol phosphate synthase / phosphoribosylanthranilate isomerase: trpCF.
(5) Indoleglycerol phosphate <=> L-Tryptophan. L-Serine + Indoleglycerol phosphate <=> L-Tryptophan + D-Glyceraldehyde 3-phosphate + H2O (R02722, EC 4.2.1.20). Catalysed by tryptophan synthase alpha chain: trpA (SSARUM_002595); tryptophan synthase beta chain: trpB (SSARUM_002594).

[Reaction sequence 20 (genes listed for only part of it)]
(1) Ammonia <=> L-Glutamine. ATP + L-Glutamate + Ammonia <=> ADP + Orthophosphate + L-Glutamine (R00253, EC 6.3.1.2). Catalysed by glutamine synthetase: glnA (SSARUM_004745).
(2) L-Glutamine <=> Carbamoyl phosphate. 2 ATP + L-Glutamine + HCO3- + H2O <=> 2 ADP + Orthophosphate + L-Glutamate + Carbamoyl phosphate (R00575, EC 6.3.5.5). Catalysed by carbamoyl-phosphate synthase large subunit: carB (SSARUM_000642); carbamoyl-phosphate synthase small subunit: carA (SSARUM_000641).
(3) Carbamoyl phosphate <=> L-Citrulline. Carbamoyl phosphate + L-Ornithine <=> Orthophosphate + L-Citrulline (R01398, EC 2.1.3.3). Catalysed by ornithine carbamoyltransferase: argF (SSARUM_000442).
(4) L-Citrulline <=> N-(L-Arginino)succinate. ATP + L-Citrulline + L-Aspartate <=> AMP + Diphosphate + N-(L-Arginino)succinate (R01954, EC 6.3.4.5). Catalysed by argininosuccinate synthase: SSARUM_004639.
(5) N-(L-Arginino)succinate <=> L-Arginine. N-(L-Arginino)succinate <=> Fumarate + L-Arginine (R01086, EC 4.3.2.1). Catalysed by argininosuccinate lyase: argH (SSARUM_004638).
(6) L-Arginine <=> CO2 + Ammonia. Reaction R13308.

[Reaction sequence 21 (genes listed for only part of it)]
(1) D-Glucose 1-phosphate <=> ADP-glucose. ATP + D-Glucose 1-phosphate <=> Diphosphate + ADP-glucose (R00948, EC 2.7.7.27). Catalysed by glucose-1-phosphate adenylyltransferase: glgC (SSARUM_004511).
(2) ADP-glucose <=> Amylose. ADP-glucose + Amylose <=> ADP + Amylose (R02421, EC 2.4.1.21). Catalysed by starch synthase: glgA (SSARUM_004510).
(3) Amylose <=> Starch (R02110, EC 2.4.1.18). Catalysed by 1,4-alpha-glucan branching enzyme: glgB (SSARUM_004513).
(4) Starch <=> Maltodextrin. Reaction R11261.
(5) Maltodextrin <=> 1-alpha-D-[(1->4)-alpha-D-Glucosyl](n-1)-alpha-D-glucopyranoside. Reaction R01824.
(6) 1-alpha-D-[(1->4)-alpha-D-Glucosyl](n-1)-alpha-D-glucopyranoside <=> alpha,alpha-Trehalose. Reaction R11256.

[Reaction sequence 22 (genes listed for only part of it)]
(1) Dimethylallyl diphosphate + Isopentenyl diphosphate <=> Geranyl diphosphate. Dimethylallyl diphosphate + Isopentenyl diphosphate <=> Diphosphate + Geranyl diphosphate (R01658, EC 2.5.1.1). Catalysed by farnesyl diphosphate synthase: ispA (SSARUM_000962).
(2) Geranyl diphosphate + Isopentenyl diphosphate <=> trans,trans-Farnesyl diphosphate. Geranyl diphosphate + Isopentenyl diphosphate <=> Diphosphate + trans,trans-Farnesyl diphosphate (R02003, EC 2.5.1.10). Catalysed by farnesyl diphosphate synthase: ispA.
(3) trans,trans-Farnesyl diphosphate + Isopentenyl diphosphate <=> Geranylgeranyl diphosphate. Reaction R02061.

[Further reactions]
- 3-Oxo-OPC8-CoA <=> OPC6-CoA. OPC6-CoA + Acetyl-CoA <=> CoA + 3-Oxo-OPC8-CoA (R07891, EC 2.3.1.16). Catalysed by acetyl-CoA acyltransferase: fadA (SSARUM_000217), fadI (SSARUM_003353).
- 3-Oxo-OPC6-CoA <=> OPC4-CoA. OPC4-CoA + Acetyl-CoA <=> CoA + 3-Oxo-OPC6-CoA (R07895, EC 2.3.1.16). Catalysed by acetyl-CoA acyltransferase: fadA, fadI.
- 3-Oxo-OPC4-CoA <=> (+)-7-Isojasmonic acid CoA. (+)-7-Isojasmonic acid CoA + Acetyl-CoA <=> CoA + 3-Oxo-OPC4-CoA (R07899, EC 2.3.1.16). Catalysed by acetyl-CoA acyltransferase: fadA, fadI.
- Acetyl-CoA <=> Acetoacetyl-CoA. 2 Acetyl-CoA <=> CoA + Acetoacetyl-CoA (R00238, EC 2.3.1.16, 2.3.1.9). Catalysed by acetyl-CoA C-acetyltransferase: SSARUM_000510; acetyl-CoA acyltransferase: fadA, fadI.
- trans-Anhydromevalonate 5-phosphate <=> Isopentenyl phosphate. trans-Anhydromevalonate 5-phosphate <=> Isopentenyl phosphate + CO2 (R12895, EC 4.1.1.126). Catalysed by flavin prenyltransferase: SSARUM_003309.
- 2-Phosphoglycolate <=> Glycolate. 2-Phosphoglycolate + H2O <=> Glycolate + Orthophosphate (R01334, EC 3.1.3.18). Catalysed by phosphoglycolate phosphatase: SSARUM_004461.
- Hydrogen peroxide <=> Oxygen. 2 Hydrogen peroxide <=> Oxygen + 2 H2O (R00009, EC 1.11.1.6). Catalysed by catalase: katA (SSARUM_003257).
- Glycine <=> L-Serine. 5,10-Methylenetetrahydrofolate + Glycine + H2O <=> Tetrahydrofolate + L-Serine (R00945, EC 2.1.2.1). Catalysed by glycine hydroxymethyltransferase: SSARUM_003621.
- Hydroxypyruvate <=> D-Glycerate. D-Glycerate + NAD+ <=> Hydroxypyruvate + NADH + H+ (R01388, EC 1.1.1.81). Catalysed by glyoxylate/hydroxypyruvate/2-ketogluconate reductase: ghrB (SSARUM_000019); glyoxylate/hydroxypyruvate reductase: ghrA (SSARUM_001866).
- Hydroxypyruvate <=> D-Glycerate. D-Glycerate + NADP+ <=> Hydroxypyruvate + NADPH + H+ (R01392, EC 1.1.1.79, 1.1.1.81). Catalysed by glyoxylate/hydroxypyruvate/2-ketogluconate reductase: ghrB; glyoxylate/hydroxypyruvate reductase: ghrA.
- Glycine <=> Ammonia. Glycine + Tetrahydrofolate + NAD+ <=> 5,10-Methylenetetrahydrofolate + Ammonia + CO2 + NADH + H+ (R01221, EC 1.4.1.27). Catalysed by glycine cleavage system P protein (glycine dehydrogenase): gcvP (SSARUM_003912); dihydrolipoyl dehydrogenase: lpdA (SSARUM_004006), SSARUM_004636; glycine cleavage system T protein (aminomethyltransferase): gcvT (SSARUM_003914); glycine cleavage system H protein: gcvH (SSARUM_003913).
- 3,4-Dihydroxy-L-phenylalanine <=> 4,5-seco-Dopa. 3,4-Dihydroxy-L-phenylalanine + Oxygen <=> 4,5-seco-Dopa (R08836, EC 1.13.11.-). Catalysed by 4,5-DOPA dioxygenase extradiol: ygiD (SSARUM_004105).
- D-Fructose 6-phosphate <=> D-Mannose 6-phosphate. D-Mannose 6-phosphate <=> D-Fructose 6-phosphate (R00772, EC 5.3.1.8). Catalysed by mannose-6-phosphate isomerase: manA (SSARUM_002188).
- D-Mannose 6-phosphate <=> D-Mannose 1-phosphate (R01818, EC 5.4.2.8). Catalysed by phosphomannomutase: cpsG (SSARUM_001527).
- D-Mannose 1-phosphate <=> GDP-mannose. GTP + D-Mannose 1-phosphate <=> Diphosphate + GDP-mannose (R00885, EC 2.7.7.13). Catalysed by mannose-1-phosphate guanylyltransferase: SSARUM_001526.
- Glycine <=> 5-Aminolevulinate. Succinyl-CoA + Glycine <=> 5-Aminolevulinate + CoA + CO2 (R00830, EC 2.3.1.37). Catalysed by 5-aminolevulinate synthase: hemA (SSARUM_001751).
- Indoleglycerol phosphate <=> Indole. Indoleglycerol phosphate <=> Indole + D-Glyceraldehyde 3-phosphate (R02340, EC 4.2.1.20). Catalysed by tryptophan synthase alpha chain: trpA; tryptophan synthase beta chain: trpB.
- L-Methionine <=> S-Adenosyl-L-methionine. Orthophosphate + Diphosphate + S-Adenosyl-L-methionine <=> ATP + L-Methionine + H2O (R00177, EC 2.5.1.6). Catalysed by S-adenosylmethionine synthetase: metK (SSARUM_003974).
- L-Lysine <=> N6-Hydroxy-L-lysine. L-Lysine + Oxygen + NADPH + H+ <=> N6-Hydroxy-L-lysine + NADP+ + H2O (R00448, EC 1.14.13.59). Catalysed by lysine N6-hydroxylase: SSARUM_004054, SSARUM_004805.
- Prephenate <=> L-Arogenate. Oxaloacetate + L-Arogenate <=> L-Aspartate + Prephenate (R01731, EC 2.6.1.57). Catalysed by aromatic-amino-acid transaminase: SSARUM_003001, SSARUM_004310.
- L-Arogenate <=> L-Phenylalanine. L-Arogenate <=> L-Phenylalanine + H2O + CO2 (R00691, EC 4.2.1.51, 4.2.1.91). Catalysed by cyclohexadienyl dehydratase: SSARUM_004312; chorismate mutase / prephenate dehydratase: pheA.
- 3-Dehydroshikimate <=> 3,4-Dihydroxybenzoate. 3-Dehydroshikimate <=> 3,4-Dihydroxybenzoate + H2O (R01627, EC 4.2.1.118). Catalysed by 3-dehydroshikimate dehydratase: SSARUM_003046.
- L-Lysine <=> Cadaverine. L-Lysine <=> Cadaverine + CO2 (R00462, EC 4.1.1.18). Catalysed by lysine decarboxylase: cadA (SSARUM_003751), SSARUM_003755.
- L-Glutamate + L-Cysteine => gamma-L-Glutamyl-L-cysteine. ATP + L-Glutamate + L-Cysteine <=> ADP + Orthophosphate + gamma-L-Glutamyl-L-cysteine (R00894, EC 6.3.2.2). Catalysed by glutamate---cysteine ligase: gshA (SSARUM_000779).
- trans,trans-Farnesyl diphosphate <=> di-trans,poly-cis-Undecaprenyl diphosphate. trans,trans-Farnesyl diphosphate + 8 Isopentenyl diphosphate <=> di-trans,poly-cis-Undecaprenyl diphosphate + 8 Diphosphate (R06447, EC 2.5.1.31). Catalysed by undecaprenyl diphosphate synthase: ispU (SSARUM_003767).
- trans,trans-Farnesyl diphosphate <=> all-trans-Octaprenyl diphosphate. trans,trans-Farnesyl diphosphate + 5 Isopentenyl diphosphate <=> all-trans-Octaprenyl diphosphate + 5 Diphosphate (R09248, EC 2.5.1.90). Catalysed by octaprenyl-diphosphate synthase: ispB (SSARUM_000367).
- Acyl-carrier protein + Malonyl-CoA <=> Malonyl-[acyl-carrier protein]. Malonyl-CoA + Acyl-carrier protein <=> CoA + Malonyl-[acyl-carrier protein] (R01626, EC 2.3.1.39). Catalysed by [acyl-carrier-protein] S-malonyltransferase: fabD (SSARUM_001833).
- Acetyl-CoA <=> Malonyl-CoA. ATP + Acetyl-CoA + HCO3- <=> ADP + Orthophosphate + Malonyl-CoA (R00742, EC 6.4.1.2). Catalysed by acetyl-CoA carboxylase, biotin carboxylase subunit: accC (SSARUM_004283); acetyl-CoA carboxylase carboxyl transferase subunit alpha: accA (SSARUM_003756); acetyl-CoA carboxylase carboxyl transferase subunit beta: accD (SSARUM_003314); acetyl-CoA carboxylase biotin carboxyl carrier protein: accB (SSARUM_004282).
- Acetate <=> Acetyl-CoA. ATP + Acetate + CoA <=> AMP + Diphosphate + Acetyl-CoA (R00235, EC 6.2.1.1). Catalysed by acetyl-CoA synthetase: acs (SSARUM_000271).
- Propanoyl-CoA + Acetyl-CoA <=> 2-Methylacetoacetyl-CoA. Propanoyl-CoA + Acetyl-CoA <=> CoA + 2-Methylacetoacetyl-CoA (R00927, EC 2.3.1.16). Catalysed by acetyl-CoA acyltransferase: fadA, fadI.
- cis-beta-D-Glucosyl-2-hydroxycinnamate <=> cis-2-Hydroxycinnamate. cis-beta-D-Glucosyl-2-hydroxycinnamate + H2O <=> cis-2-Hydroxycinnamate + D-Glucose (R04998, EC 3.2.1.21). Catalysed by beta-glucosidase: bglX (SSARUM_001293).
- Acetaldehyde <=> Acetate. Acetaldehyde + NADP+ + H2O <=> Acetate + NADPH + H+ (R00711, EC 1.2.1.-). Catalysed by aldehyde dehydrogenase: SSARUM_002315.
- Malonyl-CoA <=> Dodecanoyl-[acyl-carrier protein]. Malonyl-CoA + Acetyl-CoA <=> Dodecanoyl-[acyl-carrier protein] (R11671). Catalysed by 3-oxoacyl-[acyl-carrier protein] reductase: SSARUM_000545, fabG (SSARUM_001834), SSARUM_002258, SSARUM_002939, SSARUM_003707, SSARUM_004303; [acyl-carrier-protein] S-malonyltransferase: fabD.
- L-Aspartate <=> Oxaloacetate. L-Aspartate + 2-Oxoglutarate <=> Oxaloacetate + L-Glutamate (R00355, EC 2.6.1.1). Catalysed by aspartate aminotransferase: SSARUM_001681.
- Oxaloacetate <=> Phosphoenolpyruvate. ATP + Oxaloacetate <=> ADP + Phosphoenolpyruvate + CO2 (R00341, EC 4.1.1.49). Catalysed by phosphoenolpyruvate carboxykinase (ATP): pckA (SSARUM_002012), pckA (SSARUM_004478).
- Phosphoenolpyruvate + Glycerone <=> Pyruvate + Glycerone phosphate (R01012, EC 2.7.1.121). Catalysed by phosphoenolpyruvate---glycerone phosphotransferase subunit DhaK: dhaK (SSARUM_004101).
- Pyruvate <=> Phosphoenolpyruvate. ATP + Pyruvate + H2O <=> AMP + Phosphoenolpyruvate + Orthophosphate (R00199, EC 2.7.9.2). Catalysed by pyruvate, water dikinase: ppsA (SSARUM_002097).
- Pyruvate <=> Phosphoenolpyruvate. ATP + Pyruvate <=> ADP + Phosphoenolpyruvate (R00200, EC 2.7.1.40). Catalysed by pyruvate kinase: pykF (SSARUM_002111), pyk (SSARUM_002696).
- Pyruvate <=> Acetyl-CoA. Pyruvate + CoA + NAD+ <=> Acetyl-CoA + CO2 + NADH + H+ (R00209, EC 1.2.1.104). Catalysed by pyruvate dehydrogenase E1 component: aceE (SSARUM_004008); dihydrolipoyl dehydrogenase: lpdA, SSARUM_004636; pyruvate dehydrogenase E2 component (dihydrolipoyllysine-residue acetyltransferase): aceF (SSARUM_004007).
- Pyruvate <=> Acetyl-CoA. 2 Reduced ferredoxin + Acetyl-CoA + CO2 + 2 H+ <=> 2 Oxidized ferredoxin + Pyruvate + CoA (R01196, EC 1.2.7.1). Catalysed by pyruvate-ferredoxin/flavodoxin oxidoreductase: nifJ (SSARUM_002507).
- 4-Coumarate <=> 4-Hydroxystyrene. 4-Coumarate <=> 4-Hydroxystyrene + CO2 (R02952, EC 4.1.1.102). Catalysed by flavin prenyltransferase: SSARUM_003309.
- Sinapyl alcohol <=> Syringyl lignin (R03919, EC 1.11.1.21). Catalysed by catalase-peroxidase: katG (SSARUM_003112).
- L-Tyrosine <=> 3-(4-Hydroxyphenyl)pyruvate. L-Tyrosine + 2-Oxoglutarate <=> 3-(4-Hydroxyphenyl)pyruvate + L-Glutamate (R00734, EC 2.6.1.1, 2.6.1.57, 2.6.1.9). Catalysed by aspartate aminotransferase: SSARUM_001681; histidinol-phosphate aminotransferase: hisC; aromatic-amino-acid transaminase: SSARUM_003001, SSARUM_004310.
- Coniferyl alcohol <=> Guaiacyl lignin (R02596, EC 1.11.1.21). Catalysed by catalase-peroxidase: katG.
- 4-Coumaryl alcohol <=> p-Hydroxyphenyl lignin (R04007, EC 1.11.1.21). Catalysed by catalase-peroxidase: katG.
- Dimethylallyl diphosphate <=> tRNA containing 6-isopentenyladenosine. Dimethylallyl diphosphate + tRNA adenine <=> Diphosphate + tRNA containing 6-isopentenyladenosine (R01122, EC 2.5.1.75). Catalysed by tRNA dimethylallyltransferase: miaA (SSARUM_000323).
- Dimethylallyl diphosphate <=> 1-Hydroxy-2-methyl-2-butenyl 4-diphosphate. Dimethylallyl diphosphate + 2 Oxidized ferredoxin + H2O <=> 1-Hydroxy-2-methyl-2-butenyl 4-diphosphate + 2 Reduced ferredoxin + 2 H+ (R08210, EC 1.17.7.4). Catalysed by 4-hydroxy-3-methylbut-2-en-1-yl diphosphate reductase: ispH.
- Menaquinone <=> Menaquinol. Menaquinone + H+ + NADH <=> Menaquinol + NAD+ (R02964, EC 1.6.5.2). Catalysed by NAD(P)H dehydrogenase (quinone): SSARUM_000874, SSARUM_002379; NAD(P)H dehydrogenase (quinone): SSARUM_001083, wrbA (SSARUM_001740).
- Isochorismate <=> (2S,3S)-2,3-Dihydro-2,3-dihydroxybenzoate. Isochorismate + H2O <=> (2S,3S)-2,3-Dihydro-2,3-dihydroxybenzoate + Pyruvate (R03037, EC 3.3.2.1). Catalysed by bifunctional isochorismate lyase / aryl carrier protein: SSARUM_000286.
- (2S,3S)-2,3-Dihydro-2,3-dihydroxybenzoate <=> 2,3-Dihydroxybenzoate. (2S,3S)-2,3-Dihydro-2,3-dihydroxybenzoate + NAD+ <=> 2,3-Dihydroxybenzoate + NADH + H+ (R01505, EC 1.3.1.28). Catalysed by 2,3-dihydro-2,3-dihydroxybenzoate dehydrogenase: dhbA (SSARUM_003083).
- 2,3-Dihydroxybenzoate <=> Enterochelin. 6 ATP + 3 2,3-Dihydroxybenzoate + 3 L-Serine <=> Enterochelin + 6 AMP + 6 Diphosphate (R07644, EC 6.3.2.14). Catalysed by bifunctional isochorismate lyase / aryl carrier protein: SSARUM_000286; enterobactin synthetase component D / holo-[acyl-carrier protein] synthase: SSARUM_003085; 2,3-dihydroxybenzoate---[aryl-carrier protein] ligase: SSARUM_000285; L-serine---[L-seryl-carrier protein] ligase: SSARUM_000273, SSARUM_000282.
- Phylloquinol <=> Phylloquinone. Phylloquinone + NADH + H+ <=> Phylloquinol + NAD+ (R03816, EC 1.6.5.2). Catalysed by NAD(P)H dehydrogenase (quinone): SSARUM_000874, SSARUM_002379; NAD(P)H dehydrogenase (quinone): SSARUM_001083, wrbA.
- (S)-2-Acetolactate <=> (R)-Acetoin. (S)-2-Acetolactate <=> (R)-Acetoin + CO2 (R02948, EC 4.1.1.5). Catalysed by acetolactate decarboxylase: budA (SSARUM_003422).
- Diacetyl <=> (S)-Acetoin. Diacetyl + NADH + H+ <=> (S)-Acetoin + NAD+ (R09078, EC 1.1.1.304). Catalysed by meso-butanediol dehydrogenase / (S,S)-butanediol dehydrogenase / diacetyl reductase: SSARUM_001989.
- L-Valine <=> 3-Methyl-2-oxobutanoic acid. L-Valine + Pyruvate <=> 3-Methyl-2-oxobutanoic acid + L-Alanine (R01215, EC 2.6.1.66). Catalysed by valine--pyruvate aminotransferase: SSARUM_000016; alanine-synthesizing transaminase: SSARUM_003284.
- 2-Oxoglutarate <=> Succinyl-CoA. 2-Oxoglutarate + CoA + NAD+ <=> Succinyl-CoA + CO2 + NADH + H+ (R08549, EC 1.2.1.105). Catalysed by 2-oxoglutarate dehydrogenase E1 component: sucA (SSARUM_001174); dihydrolipoyl dehydrogenase: lpdA, SSARUM_004636; 2-oxoglutarate dehydrogenase E2 component (dihydrolipoamide succinyltransferase): odhB (SSARUM_001175).
- L-Glutamate <=> 2-Oxoglutarate. 2 L-Glutamate + NADP+ <=> L-Glutamine + 2-Oxoglutarate + NADPH + H+ (R00114, EC 1.4.1.13). Catalysed by glutamate synthase (NADPH) large chain: gltB (SSARUM_004209); glutamate synthase (NADPH) small chain: SSARUM_004210.
- L-Glutamate <=> L-Glutamyl 5-phosphate. ATP + L-Glutamate <=> ADP + L-Glutamyl 5-phosphate (R00239, EC 2.7.2.11). Catalysed by glutamate 5-kinase: proB (SSARUM_000849).
- L-Glutamate <=> N-Acetyl-L-glutamate. Acetyl-CoA + L-Glutamate <=> CoA + N-Acetyl-L-glutamate (R00259, EC 2.3.1.1). Catalysed by amino-acid N-acetyltransferase: argA (SSARUM_003799).
- N-Acetyl-L-glutamate <=> N-Acetyl-L-glutamate 5-phosphate. ATP + N-Acetyl-L-glutamate <=> ADP + N-Acetyl-L-glutamate 5-phosphate (R02649, EC 2.7.2.8). Catalysed by acetylglutamate kinase: argB (SSARUM_004640).
- L-Glutamate + L-Aspartate 4-semialdehyde <=> 2-Oxoglutarate + L-2,4-Diaminobutanoate (R06977, EC 2.6.1.76). Catalysed by diaminobutyrate-2-oxoglutarate transaminase: SSARUM_002340.
- Links L-2,4-Diaminobutanoate and 1,3-Diaminopropane. L-2,4-Diaminobutanoate <=> 1,3-Diaminopropane + CO2 (R07650, EC 4.1.1.86). Catalysed by L-2,4-diaminobutyrate decarboxylase: SSARUM_002339.
- Uroporphyrinogen I <=> Coproporphyrinogen I. Uroporphyrinogen I <=> Coproporphyrinogen I + 4 CO2 (R04972, EC 4.1.1.37). Catalysed by uroporphyrinogen decarboxylase: hemE.
- Heme <=> Heme O. Heme + H2O + trans,trans-Farnesyl diphosphate <=> Heme O + Diphosphate (R07411, EC 2.5.1.141). Catalysed by heme o synthase: cyoE (SSARUM_000971).
- 3-Phospho-D-glycerate <=> 3-Phospho-D-glyceroyl phosphate. ATP + 3-Phospho-D-glycerate <=> ADP + 3-Phospho-D-glyceroyl phosphate (R01512, EC 2.7.2.3). Catalysed by phosphoglycerate kinase: pgk (SSARUM_003947).
- 3-Phospho-D-glycerate <=> 3-Phosphonooxypyruvate. 3-Phospho-D-glycerate + NAD+ <=> 3-Phosphonooxypyruvate + NADH + H+ (R01513, EC 1.1.1.95). Catalysed by D-3-phosphoglycerate dehydrogenase / 2-oxoglutarate reductase: serA (SSARUM_003922).
- L-Serine <=> Pyruvate. L-Serine <=> Pyruvate + Ammonia (R00220, EC 4.3.1.17, 4.3.1.19). Catalysed by L-serine dehydratase: SSARUM_001581, sdaA (SSARUM_002740); threonine dehydratase: SSARUM_000007, ilvA (SSARUM_004611).
- L-Serine <=> O-Phospho-L-serine. O-Phospho-L-serine + H2O <=> L-Serine + Orthophosphate (R00582, EC 3.1.3.3). Catalysed by phosphoserine phosphatase: serB (SSARUM_000595).
- O-Phospho-L-serine <=> 3-Phosphonooxypyruvate. O-Phospho-L-serine + 2-Oxoglutarate <=> 3-Phosphonooxypyruvate + L-Glutamate (R04173, EC 2.6.1.52). Catalysed by phosphoserine aminotransferase: serC (SSARUM_001658).
- L-Serine <=> L-Cysteine. L-Serine + Hydrogen sulfide <=> L-Cysteine + H2O (R00891, EC 4.2.1.22). Catalysed by cystathionine beta-synthase: SSARUM_001567.
- L-Serine <=> L-Cystathionine. L-Serine + L-Homocysteine <=> L-Cystathionine + H2O (R01290, EC 4.2.1.22). Catalysed by cystathionine beta-synthase: SSARUM_001567.
- L-Cystathionine <=> L-Cysteine. L-Cystathionine + H2O <=> L-Cysteine + Ammonia + 2-Oxobutanoate (R01001, EC 4.4.1.1). Catalysed by cystathionine gamma-lyase: SSARUM_001566.
- L-Cystathionine <=> L-Homocysteine. L-Cystathionine + H2O <=> L-Homocysteine + Ammonia + Pyruvate (R01286, EC 4.4.1.13). Catalysed by cysteine-S-conjugate beta-lyase: metC (SSARUM_004073); cysteine-S-conjugate beta-lyase: SSARUM_002180, SSARUM_002718, SSARUM_004423.
- L-Homocysteine <=> L-Methionine. 5-Methyltetrahydrofolate + L-Homocysteine <=> Tetrahydrofolate + L-Methionine (R00946, EC 2.1.1.13). Catalysed by 5-methyltetrahydrofolate--homocysteine methyltransferase: metH (SSARUM_004353).
- 2-(2'-Methylthio)ethylmalic acid <=> 3-(2'-Methylthio)ethylmalic acid (R08620, EC 4.2.1.170). Catalysed by 3-isopropylmalate/(R)-2-methylmalate dehydratase large subunit: leuC.
- 2-Oxo-5-methylthiopentanoic acid <=> Homomethionine. 2-Oxo-5-methylthiopentanoic acid + L-Amino acid <=> Homomethionine + 2-Oxo acid (R08622, EC 2.6.1.-). Catalysed by branched-chain amino acid aminotransferase: SSARUM_004613.
- L-Homocysteine <=> L-Methionine. 5-Methyltetrahydropteroyltri-L-glutamate + L-Homocysteine <=> Tetrahydropteroyltri-L-glutamate + L-Methionine (R04405, EC 2.1.1.14). Catalysed by 5-methyltetrahydropteroyltriglutamate--homocysteine methyltransferase: metE (SSARUM_000199), SSARUM_003942.
- L-Homocysteine <=> L-Methionine. S-Methyl-L-methionine + L-Homocysteine <=> 2 L-Methionine (R11063, EC 2.1.1.10). Catalysed by homocysteine S-methyltransferase: mmuM (SSARUM_003458).
- D-Glycerate <=> 2-Phospho-D-glycerate. D-Glycerate + ATP <=> 2-Phospho-D-glycerate + ADP (R08572, EC 2.7.1.165). Catalysed by glycerate 2-kinase: SSARUM_001041.
- 2-Phospho-D-glycerate <=> Phosphoenolpyruvate. 2-Phospho-D-glycerate <=> Phosphoenolpyruvate + H2O (R00658, EC 4.2.1.11). Catalysed by enolase 1/2/3: eno (SSARUM_000725), eno (SSARUM_002343).
- 2-Phospho-D-glycerate <=> 3-Phospho-D-glycerate (R01518, EC 5.4.2.11, 5.4.2.12). Catalysed by 2,3-bisphosphoglycerate-dependent phosphoglycerate mutase: gpmA (SSARUM_001205); 2,3-bisphosphoglycerate-independent phosphoglycerate mutase: gpmM (SSARUM_004680); 2,3-bisphosphoglycerate-dependent phosphoglycerate mutase: gpmB (SSARUM_000611).
- Ammonia <=> L-Glutamine. L-Glutamine + H2O <=> L-Glutamate + Ammonia (R00256, EC 3.5.1.2, 6.3.5.5). Catalysed by glutaminase: glsB (SSARUM_004033); carbamoyl-phosphate synthase large subunit: carB; carbamoyl-phosphate synthase small subunit: carA.
- L-Proline <=> (S)-1-Pyrroline-5-carboxylate. L-Proline + NAD+ <=> (S)-1-Pyrroline-5-carboxylate + NADH + H+ (R01248, EC 1.5.1.2). Catalysed by pyrroline-5-carboxylate reductase: proC (SSARUM_004026).
- L-Proline <=> (S)-1-Pyrroline-5-carboxylate. L-Proline + NADP+ <=> (S)-1-Pyrroline-5-carboxylate + NADPH + H+ (R01251, EC 1.5.1.2). Catalysed by pyrroline-5-carboxylate reductase: proC.
- L-Proline <=> (S)-1-Pyrroline-5-carboxylate. L-Proline + Quinone <=> (S)-1-Pyrroline-5-carboxylate + Hydroquinone (R01253, EC 1.5.5.2). Catalysed by RHH-type transcriptional regulator, proline utilization regulon repressor / proline dehydrogenase / delta 1-pyrroline-5-carboxylate dehydrogenase: putA (SSARUM_002830).
- ATP + Glycerol <=> ADP + sn-Glycerol 3-phosphate (R00847, EC 2.7.1.30). Catalysed by glycerol kinase: SSARUM_002568, glpK (SSARUM_004658).
- Links Glycerol and Glycerone. Glycerol + NAD+ <=> Glycerone + NADH + H+ (R01034, EC 1.1.1.6). Catalysed by glycerol dehydrogenase: SSARUM_004102.
- Phosphatidate <=> CDP-diacylglycerol. CDP-diacylglycerol + H2O <=> CMP + Phosphatidate (R01797, EC 3.6.1.26). Catalysed by CDP-diacylglycerol pyrophosphatase: SSARUM_001303, SSARUM_004268, SSARUM_004600.
- CDP-diacylglycerol <=> Phosphatidylserine. CDP-diacylglycerol + L-Serine <=> CMP + Phosphatidylserine (R01800, EC 2.7.8.8). Catalysed by CDP-diacylglycerol---serine O-phosphatidyltransferase: pssA (SSARUM_003729).
- Phosphatidylserine <=> Phosphatidylethanolamine. Phosphatidylserine <=> Phosphatidylethanolamine + CO2 (R02055, EC 4.1.1.65). Catalysed by phosphatidylserine decarboxylase: asd (SSARUM_000312).
- Phosphatidate <=> CDP-diacylglycerol. CTP + Phosphatidate <=> Diphosphate + CDP-diacylglycerol (R01799, EC 2.7.7.41). Catalysed by phosphatidate cytidylyltransferase: cdsA (SSARUM_003766).
- Phosphatidate <=> 1-Acyl-sn-glycerol 3-phosphate. Phosphatidate + CoA <=> 1-Acyl-sn-glycerol 3-phosphate + Acyl-CoA (R02241, EC 2.3.1.51). Catalysed by 1-acyl-sn-glycerol-3-phosphate acyltransferase: SSARUM_004087.
- Phosphatidylcholine <=> 1,2-Diacyl-sn-glycerol. Phosphatidylcholine + H2O <=> 1,2-Diacyl-sn-glycerol + Choline phosphate (R01312, EC 3.1.4.3). Catalysed by phospholipase C: SSARUM_004063.
- 1,2-Diacyl-sn-glycerol <=> Phosphatidate. ATP + 1,2-Diacyl-sn-glycerol <=> ADP + Phosphatidate (R02240, EC 2.7.1.107). Catalysed by diacylglycerol kinase (ATP): SSARUM_003137, SSARUM_004323.
- Phosphatidylcholine <=> (9Z,12Z,15Z)-Octadecatrienoic acid. Phosphatidylcholine + H2O <=> 1-Acyl-sn-glycero-3-phosphocholine + (9Z,12Z,15Z)-Octadecatrienoic acid (R07859, EC 3.1.1.4). Catalysed by phospholipase A1/A2: pldA (SSARUM_000155).
- Phosphatidylcholine <=> (9Z,12Z,15Z)-Octadecatrienoic acid. Phosphatidylcholine + H2O <=> 2-Acyl-sn-glycero-3-phosphocholine + (9Z,12Z,15Z)-Octadecatrienoic acid (R07860, EC 3.1.1.32). Catalysed by phospholipase A1/A2: pldA.
- Phosphatidylethanolamine <=> 1,2-Diacyl-sn-glycerol. Phosphatidylethanolamine + H2O <=> 1,2-Diacyl-sn-glycerol + Ethanolamine phosphate (R02052, EC 3.1.4.3). Catalysed by phospholipase C: SSARUM_004063.
- ADP <=> ATP. ATP + NDP <=> ADP + Nucleoside triphosphate (R00331, EC 2.7.4.6). Catalysed by nucleoside-diphosphate kinase: ndk (SSARUM_003604).
- L-Glutamate 5-semialdehyde <=> L-Glutamyl 5-phosphate. L-Glutamate 5-semialdehyde + Orthophosphate + NADP+ <=> L-Glutamyl 5-phosphate + NADPH + H+ (R03313, EC 1.2.1.41). Catalysed by glutamate-5-semialdehyde dehydrogenase: proA (SSARUM_000850).
- N-Acetyl-L-glutamate 5-semialdehyde <=> N-Acetyl-L-glutamate 5-phosphate. N-Acetyl-L-glutamate 5-semialdehyde + Orthophosphate + NADP+ <=> N-Acetyl-L-glutamate 5-phosphate + NADPH + H+ (R03443, EC 1.2.1.38). Catalysed by N-acetyl-gamma-glutamyl-phosphate reductase: argC (SSARUM_004641).

The pathway described above: Biosynthesis of secondary metabolites - Serratia sarumanii
KEGG pathway ssar01110
